A KEGG organism pathway
Organism: Klebsiella pneumoniae KCTC 2242 (Prokaryotes > Bacteria > Enterobacteria > Klebsiella)
Derived from the reference map by orthology, which does not show that the pathway is active here.
Only part of this genome's gene assignments is listed here.

Reaction sequence 1
Step 1: 5-Phospho-alpha-D-ribose 1-diphosphate + L-Glutamine => 5-Phosphoribosylamine. 5-Phosphoribosylamine + Diphosphate + L-Glutamate <=> L-Glutamine + 5-Phospho-alpha-D-ribose 1-diphosphate + H2O (R01072, EC 2.4.2.14). Catalysed by amidophosphoribosyltransferase: KPN2242_16605.
Step 2: 5-Phosphoribosylamine => 5'-Phosphoribosylglycinamide. ATP + 5-Phosphoribosylamine + Glycine <=> ADP + Orthophosphate + 5'-Phosphoribosylglycinamide (R04144, EC 6.3.4.13). Catalysed by phosphoribosylamine---glycine ligase: KPN2242_24885.
Step 3: 5'-Phosphoribosylglycinamide => 5'-Phosphoribosyl-N-formylglycinamide. 10-Formyltetrahydrofolate + 5'-Phosphoribosylglycinamide <=> Tetrahydrofolate + 5'-Phosphoribosyl-N-formylglycinamide (R04325, EC 2.1.2.2). Catalysed by phosphoribosylglycinamide formyltransferase 1: purN (KPN2242_17190). Alternatively: Formate + ATP + 5'-Phosphoribosylglycinamide <=> ADP + Orthophosphate + 5'-Phosphoribosyl-N-formylglycinamide (R06974, EC 6.3.1.21). Catalysed by phosphoribosylglycinamide formyltransferase 2: purT (KPN2242_14800).
Step 4: 5'-Phosphoribosyl-N-formylglycinamide => 2-(Formamido)-N1-(5'-phosphoribosyl)acetamidine. ATP + 5'-Phosphoribosyl-N-formylglycinamide + L-Glutamine + H2O <=> ADP + Orthophosphate + 2-(Formamido)-N1-(5'-phosphoribosyl)acetamidine + L-Glutamate (R04463, EC 6.3.5.3). Catalysed by phosphoribosylformylglycinamidine synthase: KPN2242_17480.
Step 5: 2-(Formamido)-N1-(5'-phosphoribosyl)acetamidine => Aminoimidazole ribotide. ATP + 2-(Formamido)-N1-(5'-phosphoribosyl)acetamidine <=> ADP + Orthophosphate + Aminoimidazole ribotide (R04208, EC 6.3.3.1). Catalysed by phosphoribosylformylglycinamidine cyclo-ligase: KPN2242_17185.
Step 6: Aminoimidazole ribotide => 5-Carboxyamino-1-(5-phospho-D-ribosyl)imidazole. ATP + Aminoimidazole ribotide + HCO3- <=> ADP + Orthophosphate + 5-Carboxyamino-1-(5-phospho-D-ribosyl)imidazole (R07404, EC 6.3.4.18). Catalysed by 5-(carboxyamino)imidazole ribonucleotide synthase: KPN2242_04795.
Step 7: 5-Carboxyamino-1-(5-phospho-D-ribosyl)imidazole <=> 1-(5-Phospho-D-ribosyl)-5-amino-4-imidazolecarboxylate (R07405, EC 5.4.99.18). Catalysed by 5-(carboxyamino)imidazole ribonucleotide mutase: KPN2242_04800.
Step 8: 1-(5-Phospho-D-ribosyl)-5-amino-4-imidazolecarboxylate <=> 1-(5'-Phosphoribosyl)-5-amino-4-(N-succinocarboxamide)-imidazole. ATP + 1-(5-Phospho-D-ribosyl)-5-amino-4-imidazolecarboxylate + L-Aspartate <=> ADP + Orthophosphate + 1-(5'-Phosphoribosyl)-5-amino-4-(N-succinocarboxamide)-imidazole (R04591, EC 6.3.2.6). Catalysed by phosphoribosylaminoimidazole-succinocarboxamide synthase: KPN2242_17115.
Step 9: 1-(5'-Phosphoribosyl)-5-amino-4-(N-succinocarboxamide)-imidazole <=> 1-(5'-Phosphoribosyl)-5-amino-4-imidazolecarboxamide. 1-(5'-Phosphoribosyl)-5-amino-4-(N-succinocarboxamide)-imidazole <=> Fumarate + 1-(5'-Phosphoribosyl)-5-amino-4-imidazolecarboxamide (R04559, EC 4.3.2.2). Catalysed by adenylosuccinate lyase: KPN2242_08775.
Step 10: 1-(5'-Phosphoribosyl)-5-amino-4-imidazolecarboxamide => 1-(5'-Phosphoribosyl)-5-formamido-4-imidazolecarboxamide. 10-Formyltetrahydrofolate + 1-(5'-Phosphoribosyl)-5-amino-4-imidazolecarboxamide <=> Tetrahydrofolate + 1-(5'-Phosphoribosyl)-5-formamido-4-imidazolecarboxamide (R04560, EC 2.1.2.3). Catalysed by phosphoribosylaminoimidazolecarboxamide formyltransferase / IMP cyclohydrolase: purH (KPN2242_24890).
Step 11: 1-(5'-Phosphoribosyl)-5-formamido-4-imidazolecarboxamide <=> IMP. IMP + H2O <=> 1-(5'-Phosphoribosyl)-5-formamido-4-imidazolecarboxamide (R01127, EC 3.5.4.10). Catalysed by phosphoribosylaminoimidazolecarboxamide formyltransferase / IMP cyclohydrolase: purH.

Reaction sequence 2
Step 1: IMP => Xanthosine 5'-phosphate. IMP + NAD+ + H2O <=> Xanthosine 5'-phosphate + NADH + H+ (R01130, EC 1.1.1.205). Catalysed by IMP dehydrogenase: KPN2242_17245.
Step 2: Xanthosine 5'-phosphate => GMP. ATP + Xanthosine 5'-phosphate + Ammonia <=> AMP + Diphosphate + GMP (R01230, EC 6.3.5.2). Catalysed by GMP synthase (glutamine-hydrolysing): KPN2242_11785, KPN2242_11985, guaA (KPN2242_17240). Alternatively: ATP + Xanthosine 5'-phosphate + L-Glutamine + H2O <=> AMP + Diphosphate + GMP + L-Glutamate (R01231, EC 6.3.5.2). Catalysed by GMP synthase (glutamine-hydrolysing): KPN2242_11785, KPN2242_11985, guaA.
Step 3: GMP <=> GDP. ATP + GMP <=> ADP + GDP (R00332, EC 2.7.4.8). Catalysed by guanylate kinase: gmk (KPN2242_23050).
Step 4: GDP <=> GTP. ATP + GDP <=> ADP + GTP (R00330, EC 2.7.4.6). Catalysed by nucleoside-diphosphate kinase: ndk (KPN2242_17305).

Reaction sequence 3
Step 1: IMP => N6-(1,2-Dicarboxyethyl)-AMP. GTP + IMP + L-Aspartate <=> GDP + Orthophosphate + N6-(1,2-Dicarboxyethyl)-AMP (R01135, EC 6.3.4.4). Catalysed by adenylosuccinate synthase: KPN2242_00935.
Step 2: N6-(1,2-Dicarboxyethyl)-AMP => AMP. N6-(1,2-Dicarboxyethyl)-AMP <=> Fumarate + AMP (R01083, EC 4.3.2.2). Catalysed by adenylosuccinate lyase: KPN2242_08775.
Step 3: AMP <=> ADP. ATP + AMP <=> 2 ADP (R00127, EC 2.7.4.3). Catalysed by adenylate kinase: adk (KPN2242_04685).
Step 4: ADP <=> ATP. ATP + NDP <=> ADP + Nucleoside triphosphate (R00331, EC 2.7.4.6). Catalysed by nucleoside-diphosphate kinase: ndk.

Reaction sequence 4
Step 1: ADP => dADP. dADP + Thioredoxin disulfide + H2O <=> Thioredoxin + ADP (R02017, EC 1.17.4.1). Catalysed by ribonucleoside-diphosphate reductase alpha chain: KPN2242_16305, KPN2242_18010; ribonucleoside-diphosphate reductase beta chain: nrdB (KPN2242_16310), nrdF (KPN2242_18015).
Step 2: dADP <=> dATP. ATP + dADP <=> ADP + dATP (R01137, EC 2.7.4.6). Catalysed by nucleoside-diphosphate kinase: ndk.
Step 3: New starting compound: GDP => dGDP. dGDP + Thioredoxin disulfide + H2O <=> GDP + Thioredoxin (R02019, EC 1.17.4.1). Catalysed by ribonucleoside-diphosphate reductase alpha chain: KPN2242_16305, KPN2242_18010; ribonucleoside-diphosphate reductase beta chain: nrdB, nrdF.
Step 4: dGDP <=> dGTP. ATP + dGDP <=> ADP + dGTP (R01857, EC 2.7.4.6). Catalysed by nucleoside-diphosphate kinase: ndk.
Step 5: New starting compound: CDP => dCDP. dCDP + Thioredoxin disulfide + H2O <=> Thioredoxin + CDP (R02024, EC 1.17.4.1). Catalysed by ribonucleoside-diphosphate reductase alpha chain: KPN2242_16305, KPN2242_18010; ribonucleoside-diphosphate reductase beta chain: nrdB, nrdF.
Step 6: dCDP => dCTP. ATP + dCDP <=> ADP + dCTP (R02326, EC 2.7.4.6). Catalysed by nucleoside-diphosphate kinase: ndk.
Step 7: New starting compound: UDP => dUDP. dUDP + Thioredoxin disulfide + H2O <=> Thioredoxin + UDP (R02018, EC 1.17.4.1). Catalysed by ribonucleoside-diphosphate reductase alpha chain: KPN2242_16305, KPN2242_18010; ribonucleoside-diphosphate reductase beta chain: nrdB, nrdF.
Step 8: dUDP => dUTP. ATP + dUDP <=> ADP + dUTP (R02331, EC 2.7.4.6). Catalysed by nucleoside-diphosphate kinase: ndk.

Reaction sequence 5 (genes listed for only part of it)
Step 1: Xanthine => Urate. Reaction R02103 or R02107.
Step 2: Urate => 5-Hydroxyisourate. Urate + NADH + H+ + Oxygen <=> 5-Hydroxyisourate + NAD+ + H2O (R09514, EC 1.14.13.113). Catalysed by FAD-dependent urate hydroxylase: KPN2242_11215.
Step 3: 5-Hydroxyisourate => 5-Hydroxy-2-oxo-4-ureido-2,5-dihydro-1H-imidazole-5-carboxylate. 5-Hydroxyisourate + H2O <=> 5-Hydroxy-2-oxo-4-ureido-2,5-dihydro-1H-imidazole-5-carboxylate (R06601, EC 3.5.2.17). Catalysed by 5-hydroxyisourate hydrolase: KPN2242_05210, KPN2242_11230.
Step 4: 5-Hydroxy-2-oxo-4-ureido-2,5-dihydro-1H-imidazole-5-carboxylate => (S)-Allantoin. 5-Hydroxy-2-oxo-4-ureido-2,5-dihydro-1H-imidazole-5-carboxylate <=> (S)-Allantoin + CO2 (R06604, EC 4.1.1.97). Catalysed by 2-oxo-4-hydroxy-4-carboxy-5-ureidoimidazoline decarboxylase: KPN2242_11225.
Step 5: (S)-Allantoin <=> Allantoate. (S)-Allantoin + H2O <=> Allantoate (R02425, EC 3.5.2.5). Catalysed by allantoinase: KPN2242_11810.
Step 6: Allantoate <=> Urea. Reaction R02422.

Reaction sequence 6 (genes listed for only part of it)
Step 1: AMP => IMP. Reaction R00181.
Step 2: IMP => Inosine. IMP + H2O <=> Inosine + Orthophosphate (R01126, EC 3.1.3.5, 3.1.3.-). Catalysed by 5'-nucleotidase: KPN2242_06320; 5'/3'-nucleotidase: surE (KPN2242_18545); 5'-nucleotidase / UDP-sugar diphosphatase: ushA (KPN2242_04715); GMP/IMP 5'-nucleotidase: KPN2242_21870.
Step 3: From the substrate of step 1: AMP => Adenosine. AMP + H2O <=> Adenosine + Orthophosphate (R00183, EC 3.1.3.5). Catalysed by 5'-nucleotidase: KPN2242_06320; 5'/3'-nucleotidase: surE; 5'-nucleotidase / UDP-sugar diphosphatase: ushA.
Step 4: Adenosine => Inosine. Adenosine + H2O <=> Inosine + Ammonia (R01560, EC 3.5.4.4). Catalysed by adenosine deaminase: KPN2242_12725; purine-nucleoside/S-methyl-5'-thioadenosine phosphorylase / adenosine deaminase: KPN2242_13530, KPN2242_17630.
Step 5: Inosine <=> Hypoxanthine. Inosine + Orthophosphate <=> Hypoxanthine + alpha-D-Ribose 1-phosphate (R01863, EC 2.4.2.1). Catalysed by purine-nucleoside phosphorylase: KPN2242_02340; purine-nucleoside/S-methyl-5'-thioadenosine phosphorylase / adenosine deaminase: KPN2242_13530, KPN2242_17630; purine/pyrimidine-nucleoside phosphorylase: KPN2242_04075.
Step 6: Hypoxanthine => Xanthine. Reaction R01768 or R01769.
Step 7: Xanthine => Urate. Reaction R02103 or R02107.

Reaction sequence 7 (genes listed for only part of it)
Step 1: GMP => Guanosine. GMP + H2O <=> Guanosine + Orthophosphate (R01227, EC 3.1.3.5, 3.1.3.-). Catalysed by 5'-nucleotidase: KPN2242_06320; 5'/3'-nucleotidase: surE; 5'-nucleotidase / UDP-sugar diphosphatase: ushA; GMP/IMP 5'-nucleotidase: KPN2242_21870.
Step 2: Guanosine <=> Guanine. Guanosine + Orthophosphate <=> Guanine + alpha-D-Ribose 1-phosphate (R02147, EC 2.4.2.1). Catalysed by purine-nucleoside phosphorylase: KPN2242_02340; purine-nucleoside/S-methyl-5'-thioadenosine phosphorylase / adenosine deaminase: KPN2242_13530, KPN2242_17630; purine/pyrimidine-nucleoside phosphorylase: KPN2242_04075.
Step 3: Guanine => Xanthine. Guanine + H2O <=> Xanthine + Ammonia (R01676, EC 3.5.4.3). Catalysed by guanine deaminase: KPN2242_11830, KPN2242_16755.
Step 4: Xanthine => Urate. Reaction R02103 or R02107.

Further reactions
* D-Ribose 5-phosphate => 5-Phospho-alpha-D-ribose 1-diphosphate. ATP + D-Ribose 5-phosphate <=> AMP + 5-Phospho-alpha-D-ribose 1-diphosphate (R01049, EC 2.7.6.1). Catalysed by ribose-phosphate pyrophosphokinase: KPN2242_14200.
* 1-(5'-Phosphoribosyl)-5-amino-4-imidazolecarboxamide <=> 5-Amino-4-imidazolecarboxyamide. 1-(5'-Phosphoribosyl)-5-amino-4-imidazolecarboxamide + Diphosphate <=> 5-Amino-4-imidazolecarboxyamide + 5-Phospho-alpha-D-ribose 1-diphosphate (R04378, EC 2.4.2.7). Catalysed by adenine phosphoribosyltransferase: KPN2242_04660.
* AMP => Adenine. AMP + H2O <=> Adenine + D-Ribose 5-phosphate (R00182, EC 3.2.2.4). Catalysed by AMP nucleosidase: KPN2242_15185; pyrimidine/purine-5'-nucleotide nucleosidase: KPN2242_18715.
* Adenine => Hypoxanthine. Adenine + H2O <=> Hypoxanthine + Ammonia (R01244, EC 3.5.4.2). Catalysed by adenine deaminase: KPN2242_15825.
* Hypoxanthine => IMP. IMP + Diphosphate <=> Hypoxanthine + 5-Phospho-alpha-D-ribose 1-diphosphate (R01132, EC 2.4.2.8). Catalysed by hypoxanthine phosphoribosyltransferase: KPN2242_03105.
* Adenine <=> Deoxyadenosine. Deoxyadenosine + Orthophosphate <=> Adenine + 2-Deoxy-D-ribose 1-phosphate (R02557, EC 2.4.2.1). Catalysed by purine-nucleoside phosphorylase: KPN2242_02340.
* dAMP <=> dADP. ATP + dAMP <=> ADP + dADP (R01547, EC 2.7.4.3). Catalysed by adenylate kinase: adk.
* dAMP <=> Deoxyadenosine. dAMP + H2O <=> Deoxyadenosine + Orthophosphate (R02088, EC 3.1.3.5, 3.1.3.89). Catalysed by 5'-nucleotidase: KPN2242_06320; 5'/3'-nucleotidase: surE; 5'-deoxynucleotidase: KPN2242_16505; 5'-nucleotidase / UDP-sugar diphosphatase: ushA.
* Deoxyadenosine => Deoxyinosine. Deoxyadenosine + H2O <=> Deoxyinosine + Ammonia (R02556, EC 3.5.4.4). Catalysed by adenosine deaminase: KPN2242_12725.
* Deoxyinosine <=> Hypoxanthine. Deoxyinosine + Orthophosphate <=> Hypoxanthine + 2-Deoxy-D-ribose 1-phosphate (R02748, EC 2.4.2.1). Catalysed by purine-nucleoside phosphorylase: KPN2242_02340.
* AMP <=> Adenine. AMP + Diphosphate <=> Adenine + 5-Phospho-alpha-D-ribose 1-diphosphate (R00190, EC 2.4.2.7). Catalysed by adenine phosphoribosyltransferase: KPN2242_04660.
* Inosine <=> IMP. ATP + Inosine <=> ADP + IMP (R01131, EC 2.7.1.73). Catalysed by inosine kinase: KPN2242_04695.
* Adenosine <=> Adenine. Adenosine + Orthophosphate <=> Adenine + alpha-D-Ribose 1-phosphate (R01561, EC 2.4.2.1). Catalysed by purine-nucleoside phosphorylase: KPN2242_02340; purine-nucleoside/S-methyl-5'-thioadenosine phosphorylase / adenosine deaminase: KPN2242_13530, KPN2242_17630; purine/pyrimidine-nucleoside phosphorylase: KPN2242_04075.
* Xanthine => Xanthosine 5'-phosphate. Xanthosine 5'-phosphate + Diphosphate <=> Xanthine + 5-Phospho-alpha-D-ribose 1-diphosphate (R02142, EC 2.4.2.22, 2.4.2.8). Catalysed by hypoxanthine phosphoribosyltransferase: KPN2242_03105; xanthine phosphoribosyltransferase: KPN2242_03670.
* Xanthosine 5'-phosphate => Xanthosine. Xanthosine 5'-phosphate + H2O <=> Xanthosine + Orthophosphate (R02719, EC 3.1.3.5). Catalysed by 5'-nucleotidase: KPN2242_06320; 5'/3'-nucleotidase: surE; 5'-nucleotidase / UDP-sugar diphosphatase: ushA.
* Xanthosine <=> Xanthine. Xanthosine + Orthophosphate <=> Xanthine + alpha-D-Ribose 1-phosphate (R02297, EC 2.4.2.1). Catalysed by purine-nucleoside phosphorylase: KPN2242_02340; purine/pyrimidine-nucleoside phosphorylase: KPN2242_04075.
* (S)-Allantoin <=> (R)(-)-Allantoin (R03925, EC 5.1.99.3). Catalysed by allantoin racemase: KPN2242_11815.
* Allantoate => (S)-Ureidoglycine. Allantoate + H2O <=> (S)-Ureidoglycine + Ammonia + CO2 (R02423, EC 3.5.3.9). Catalysed by allantoate deiminase: KPN2242_11685.
* Urea => HCO3- + Ammonia. Urea + 2 H2O <=> HCO3- + 2 Ammonia (R13420, EC 3.5.1.5). Catalysed by urease subunit alpha: ureC (KPN2242_19600), ureC (KPN2242_20425); urease subunit beta: ureB (KPN2242_19595), ureB (KPN2242_20420); urease subunit gamma: ureA (KPN2242_19590), ureA (KPN2242_20415).
* Oxalureate => Oxamate + Carbamoyl phosphate. Carbamoyl phosphate + Oxamate <=> Orthophosphate + Oxalureate (R02937, EC 2.1.3.5). Catalysed by oxamate carbamoyltransferase: KPN2242_11730.
* Oxamate => Oxalate + Ammonia. Oxamate + H2O <=> Oxalate + Ammonia (R11617, EC 3.5.1.126). Catalysed by oxamate amidohydrolase: KPN2242_11720.
* (S)-Ureidoglycine => Glycine + Oxalureate. (S)-Ureidoglycine + Glyoxylate <=> Glycine + Oxalureate (R10908, EC 2.6.1.112). Catalysed by (S)-ureidoglycine---glyoxylate transaminase: KPN2242_11690.
* P1,P4-Bis(5'-adenosyl)tetraphosphate => ADP. P1,P4-Bis(5'-adenosyl)tetraphosphate + H2O <=> 2 ADP (R00125, EC 3.6.1.41). Catalysed by bis(5'-nucleosyl)-tetraphosphatase (symmetrical): apaH (KPN2242_02660).
* ATP => AMP. ATP + H2O <=> AMP + Diphosphate (R00087, EC 3.6.1.9). Catalysed by nucleoside triphosphate diphosphatase: mazG (KPN2242_18640).
* ATP => 3',5'-Cyclic AMP. ATP <=> 3',5'-Cyclic AMP + Diphosphate (R00089, EC 4.6.1.1). Catalysed by adenylate cyclase, class 1: cyaA (KPN2242_24525).
* 3',5'-Cyclic AMP => AMP. 3',5'-Cyclic AMP + H2O <=> AMP (R00191, EC 3.1.4.53). Catalysed by 3',5'-cyclic-AMP phosphodiesterase: KPN2242_01495, KPN2242_20310.
* ATP => dATP. ATP + Formate <=> dATP + CO2 + H2O (R11634, EC 1.1.98.6). Catalysed by ribonucleoside-triphosphate reductase (formate): KPN2242_01285.
* GMP => IMP. IMP + Ammonia + NADP+ <=> GMP + NADPH + H+ (R01134, EC 1.7.1.7). Catalysed by GMP reductase: KPN2242_02970.
* GMP <=> Guanosine. ATP + Guanosine <=> ADP + GMP (R01228, EC 2.7.1.73). Catalysed by inosine kinase: KPN2242_04695.
* Guanine => GMP. GMP + Diphosphate <=> Guanine + 5-Phospho-alpha-D-ribose 1-diphosphate (R01229, EC 2.4.2.22, 2.4.2.8). Catalysed by hypoxanthine phosphoribosyltransferase: KPN2242_03105; xanthine phosphoribosyltransferase: KPN2242_03670.
* dGTP => dGMP. dGTP + H2O <=> dGMP + Diphosphate (R01855, EC 3.6.1.-). Catalysed by XTP/dITP diphosphohydrolase: KPN2242_20015.
* dGMP <=> Deoxyguanosine. dGMP + H2O <=> Deoxyguanosine + Orthophosphate (R01968, EC 3.1.3.5, 3.1.3.89). Catalysed by 5'-nucleotidase: KPN2242_06320; 5'/3'-nucleotidase: surE; 5'-deoxynucleotidase: KPN2242_16505; 5'-nucleotidase / UDP-sugar diphosphatase: ushA.
* dGMP <=> dGDP. ATP + dGMP <=> ADP + dGDP (R02090, EC 2.7.4.8). Catalysed by guanylate kinase: gmk.
* N6-Succino-2-amino-2'-deoxyadenylate => dZMP. N6-Succino-2-amino-2'-deoxyadenylate <=> dZMP + Fumarate (R12851, EC 4.3.2.2). Catalysed by adenylosuccinate lyase: KPN2242_08775.
* dZMP => dZDP. dZMP + ATP <=> dZDP + ADP (R12852, EC 2.7.4.8). Catalysed by guanylate kinase: gmk.
* dZDP => dZTP. dZDP + ATP <=> dZTP + ADP (R12853, EC 2.7.4.6). Catalysed by nucleoside-diphosphate kinase: ndk.
* Deoxyguanosine <=> Guanine. Deoxyguanosine + Orthophosphate <=> Guanine + 2-Deoxy-D-ribose 1-phosphate (R01969, EC 2.4.2.1). Catalysed by purine-nucleoside phosphorylase: KPN2242_02340.
* dGTP => Deoxyguanosine. dGTP + H2O <=> Deoxyguanosine + Triphosphate (R01856, EC 3.1.5.1). Catalysed by dGTPase: dgt (KPN2242_03325).
* GTP => GMP. GTP + H2O <=> GMP + Diphosphate (R00426, EC 3.6.1.9). Catalysed by nucleoside triphosphate diphosphatase: mazG.
* GTP => Guanosine 3'-diphosphate 5'-triphosphate. ATP + GTP <=> AMP + Guanosine 3'-diphosphate 5'-triphosphate (R00429, EC 2.7.6.5). Catalysed by GTP pyrophosphokinase: relA (KPN2242_18645); GTP diphosphokinase / guanosine-3',5'-bis(diphosphate) 3'-diphosphatase: KPN2242_23060.
* Guanosine 3'-diphosphate 5'-triphosphate <=> Guanosine 3',5'-bis(diphosphate). Guanosine 3'-diphosphate 5'-triphosphate + H2O <=> Guanosine 3',5'-bis(diphosphate) + Orthophosphate (R03409, EC 3.6.1.11, 3.6.1.40). Catalysed by exopolyphosphatase / guanosine-5'-triphosphate,3'-diphosphate pyrophosphatase: KPN2242_17200, KPN2242_24415.
* Guanosine 3',5'-bis(diphosphate) <=> GDP. Guanosine 3',5'-bis(diphosphate) + H2O <=> GDP + Diphosphate (R00336, EC 3.1.7.2). Catalysed by GTP diphosphokinase / guanosine-3',5'-bis(diphosphate) 3'-diphosphatase: KPN2242_23060.
* GTP => 3',5'-Cyclic GMP. GTP <=> 3',5'-Cyclic GMP + Diphosphate (R00434, EC 4.6.1.1). Catalysed by adenylate cyclase, class 1: cyaA.
* GTP => dGTP. GTP + Formate <=> dGTP + CO2 + H2O (R11633, EC 1.1.98.6). Catalysed by ribonucleoside-triphosphate reductase (formate): KPN2242_01285.
* ITP => IDP. ITP + H2O <=> IDP + Orthophosphate (R00719, EC 3.6.1.73). Catalysed by inosine/xanthosine triphosphatase: KPN2242_02385.
* IDP <=> ITP. ATP + IDP <=> ADP + ITP (R00722, EC 2.7.4.6). Catalysed by nucleoside-diphosphate kinase: ndk.
* ITP => IMP. ITP + H2O <=> IMP + Diphosphate (R00720, EC 3.6.1.66). Catalysed by XTP/dITP diphosphohydrolase: KPN2242_20015; nucleoside triphosphate diphosphatase: mazG.
* ADP-ribose => D-Ribose 5-phosphate. ADP-ribose + H2O <=> AMP + D-Ribose 5-phosphate (R01054, EC 3.6.1.13, 3.6.1.-). Catalysed by ADP-ribose diphosphatase: nudF (KPN2242_20320), KPN2242_23210; ADP compounds hydrolase: nudE (KPN2242_21860).
* alpha-D-Ribose 1-phosphate <=> D-Ribose 5-phosphate (R01057, EC 5.4.2.2, 5.4.2.7). Catalysed by phosphoglucomutase: KPN2242_06390; phosphopentomutase: KPN2242_02335.
* XTP => Xanthosine 5'-phosphate. XTP + H2O <=> Xanthosine 5'-phosphate + Diphosphate (R02720, EC 3.6.1.66). Catalysed by XTP/dITP diphosphohydrolase: KPN2242_20015.
* dIDP <=> dITP. ATP + dIDP <=> ADP + dITP (R03530, EC 2.7.4.6). Catalysed by nucleoside-diphosphate kinase: ndk.
* dITP => 2'-Deoxyinosine 5'-phosphate. dITP + H2O <=> 2'-Deoxyinosine 5'-phosphate + Diphosphate (R03531, EC 3.6.1.66). Catalysed by XTP/dITP diphosphohydrolase: KPN2242_20015.
* 2',3'-Cyclic AMP => 3'-AMP. 2',3'-Cyclic AMP + H2O <=> 3'-AMP (R03537, EC 3.1.4.16). Catalysed by 2',3'-cyclic-nucleotide 2'-phosphodiesterase / 3'-nucleotidase: cpdB (KPN2242_01090).
* 3'-AMP => Adenosine. 3'-AMP + H2O <=> Adenosine + Orthophosphate (R01562, EC 3.1.3.6). Catalysed by 2',3'-cyclic-nucleotide 2'-phosphodiesterase / 3'-nucleotidase: cpdB; 5'/3'-nucleotidase: surE.
* 2',3'-Cyclic GMP => Guanosine 3'-phosphate. 2',3'-Cyclic GMP + H2O <=> Guanosine 3'-phosphate (R05135, EC 3.1.4.16). Catalysed by 2',3'-cyclic-nucleotide 2'-phosphodiesterase / 3'-nucleotidase: cpdB.
* Guanosine 3'-phosphate => Guanosine. Guanosine 3'-phosphate + H2O <=> Guanosine + Orthophosphate (R02148, EC 3.1.3.6). Catalysed by 2',3'-cyclic-nucleotide 2'-phosphodiesterase / 3'-nucleotidase: cpdB; 5'/3'-nucleotidase: surE.
* Sulfate => Adenylyl sulfate. ATP + Sulfate <=> Diphosphate + Adenylyl sulfate (R00529, EC 2.7.7.4). Catalysed by sulfate adenylyltransferase subunit 1: cysN (KPN2242_18580); sulfate adenylyltransferase subunit 2: KPN2242_18585.
* Adenylyl sulfate => 3'-Phosphoadenylyl sulfate. ATP + Adenylyl sulfate <=> ADP + 3'-Phosphoadenylyl sulfate (R00509, EC 2.7.1.25). Catalysed by adenylylsulfate kinase: KPN2242_18575.

This pathway is Purine metabolism - Klebsiella pneumoniae KCTC 2242.
KEGG pathway kpo00230
Class: Metabolism > Nucleotide metabolism

Modules complete in this genome
* De novo purine biosynthesis, PRPP + glutamine => IMP (M00048)
* Adenine ribonucleotide biosynthesis, IMP => ADP,ATP (M00049)
* Guanine ribonucleotide biosynthesis, IMP => GDP,GTP (M00050)
* Deoxyribonucleotide biosynthesis, ADP/GDP/CDP/UDP => dATP/dGTP/dCTP/dUTP (M00053)
* PRPP biosynthesis, ribose-5P => PRPP (M00005)
